# Cardiolipin Biosynthesis CL(14:1(11Z)/15:1(11Z)/16:1(11Z)/25:1(11Z)) (SMP0008988, PW009846)

Organism: Saccharomyces cerevisiae
Category: Metabolite Pathway / Metabolic

## Reactions
1. Hydrogen Ion + Glycerone phosphate + NADPH => NADP + Glycerol 3-phosphate
2. (2E)-Hexadecenoyl-CoA + Glycerol 3-phosphate => Coenzyme A + 1-palmitoylglycerol 3-phosphate; catalysed by Glycerol-3-phosphate O-acyltransferase (GPT2, SCT1)
3. Palmityl-CoA + 1-palmitoylglycerol 3-phosphate => Coenzyme A + PA(14:1(11Z)/15:1(11Z)); catalysed by oleoyl-CoA: lysophosphatidate acyltransferase (LOA1, ALE1, TGL4, SLC1, TGL5)
4. Transport: PA(14:1(11Z)/15:1(11Z)) [Mitochondrial Outer Membrane] => PA(14:1(11Z)/15:1(11Z)) [Inner Membrane]; transporter: Ups1/Mdm35p heterodimer (UPS1, MDM35)
5. Transport: PA(14:1(11Z)/15:1(11Z)) [Endoplasmic Reticulum] => PA(14:1(11Z)/15:1(11Z)) [Mitochondrial Outer Membrane]; transporter: ERMES COMPLEX (MMM1, MDM12, MDM10, MDM34)
6. PA(14:1(11Z)/15:1(11Z)) + Cytidine triphosphate + Hydrogen Ion => CDP-DG(14:1(11Z)/15:1(11Z)) + Pyrophosphate; catalysed by Phosphatidate cytidylyltransferase (CDS1, TAM41); EC 2.7.7.41
7. CDP-DG(14:1(11Z)/15:1(11Z)) + Glycerol 3-phosphate => Cytidine monophosphate + PGP(16:0/16:0) + Hydrogen Ion; catalysed by CDP-diacylglycerol--glycerol-3-phosphate 3-phosphatidyltransferase (PGS1); EC 2.7.8.5
8. Water + PGP(16:0/16:0) => PG(16:0/16:0) + Phosphate; catalysed by Phosphatidylglycerophosphatase GEP4, mitochondrial (GEP4); EC 3.1.3.27
9. PG(16:0/16:0) + CDP-DG(16:1(11Z)/25:1(11Z)) => Cytidine monophosphate + Hydrogen Ion + CL(14:1(11Z)/15:1(11Z)/16:1(11Z)/25:1(11Z)); catalysed by Cardiolipin synthase (CMP-forming) (CRD1); EC 2.7.8.41
10. CL(14:1(11Z)/15:1(11Z)/16:1(11Z)/25:1(11Z)) => CL(14:1(11Z)/15:1(11Z)/16:1(11Z)/25:1(11Z)) (the change is not specified)
11. CL(14:1(11Z)/15:1(11Z)/16:1(11Z)/25:1(11Z)) => 1-MLCL(0:0/16:0/16:0/16:0); catalysed by lipase Cldp1 (CENPK1137D_3078)
12. 1-MLCL(0:0/16:0/16:0/16:0) => 2-MLCL(16:0/16:0/16:0/0:0)
13. 2-MLCL(16:0/16:0/16:0/0:0) => 2-MLCL(16:0/16:0/16:0/0:0) (the change is not specified)
14. 2-MLCL(16:0/16:0/16:0/0:0) => CL(14:1(11Z)/15:1(11Z)/16:1(11Z)/25:1(11Z)); catalysed by transacylase Taz1p (CENPK1137D_1833)

## Proteins
Glycerol-3-phosphate O-acyltransferase 2 (GPT2, P36148); Glycerol-3-phosphate O-acyltransferase 1 (SCT1, P32784); acyl-CoA:lyso-phospholipid acyltransferase (ALE1, Q08548); Probable 1-acyl-sn-glycerol-3-phosphate acyltransferase (SLC1, P33333); Lipase 4 (TGL4, P36165); Lysophosphatidic acid:oleoyl-CoA acyltransferase 1 (LOA1, Q06508); Lipase 5 (TGL5, Q12043); CDP-diacylglycerol--glycerol-3-phosphate 3-phosphatidyltransferase (PGS1, P25578); Phosphatidate cytidylyltransferase, mitochondrial (TAM41, P53230); Phosphatidylglycerophosphatase GEP4, mitochondrial (GEP4, P38812); Protein UPS1, mitochondrial (UPS1, Q05776); Mitochondrial distribution and morphology protein 34 (MDM34, P53083); Phosphatidate cytidylyltransferase (CDS1, P38221); Mitochondrial distribution and morphology protein 35 (MDM35, O60200); Maintenance of mitochondrial morphology protein 1 (MMM1, P41800); Mitochondrial distribution and morphology protein 10 (MDM10, P18409); Mitochondrial distribution and morphology protein 12 (MDM12, Q92328); Cardiolipin synthase (CMP-forming) (CRD1, Q07560); lipase Cldp1 (CENPK1137D_3078, N1P9W4); transacylase Taz1p (CENPK1137D_1833, N1NWI7)

## Metabolites
(2E)-Hexadecenoyl-CoA; 1-MLCL(0:0/16:0/16:0/16:0); 1-palmitoylglycerol 3-phosphate; 2-MLCL(16:0/16:0/16:0/0:0); CDP-DG(14:1(11Z)/15:1(11Z)); CDP-DG(16:1(11Z)/25:1(11Z)); CL(14:1(11Z)/15:1(11Z)/16:1(11Z)/25:1(11Z)); Coenzyme A; Cytidine monophosphate; Cytidine triphosphate; Glycerol 3-phosphate; Glycerone phosphate; Hydrogen Ion; NADP; NADPH; PA(14:1(11Z)/15:1(11Z)); PG(16:0/16:0); PGP(16:0/16:0); Palmityl-CoA; Phosphate; Pyrophosphate; Water

## Description
The biosynthesis of cardiolipin (CL) begins in the endoplasmic reticulum. Glycerone phosphate interacts with an NADPH resulting in the release of NADP and glycerol 3-phosphate. Glycerol 3-phosphate reacts with glycerol-3-phosphate O-acyltransferase resulting in the release of 1-acyl-sn-glycerol 3-phosphate (lysophosphatidic acid or LysoPA). The resulting compound reacts with an acyl-CoA via lysophosphatidate acyltransferase, resulting in the release of a phosphatidic acid (PA or 1,2-diacyl-sn-glycerol 3-phosphate). Phosphatidic acid is transported to the mitochondrial outer membrane. Once in, it gets transported into the mitochondrial inner membrane. The phosphatidic acid reacts with cytidine triphosphate through a phosphatidate cytidyltransferase resulting in the release of a CDP-diacylglycerol (CDP-DG). The resulting compound reacts with a glycerol 3-phosphate through a CDP-diacylglycerol-glycerol-3-phosphate 3-phosphatidyltransferase resulting in the release of cytidine monophosphate and phosphatidylglycerophosphate (PGP). PGP reacts with phosphatidylglycerophosphatase GEP4 resulting in the release of phosphatidylglycerol (PG). PG reacts with a CDP-DG through a cardiolipin synthase resulting in the release of CL and cytidine monophosphate. Cardiolipin remodelling begins with the removal of an acyl chain to form 1-monolysocardiolipin (1-MLCL) via the lipase Cld1p. This is followed by the enzyme Taz1p transferring an acyl chain from a phospholipid (e.g. phosphatidylcholine) to reform cardiolipin.

## References
PMID 8196651, PMID 7961476, PMID 15210723, PMID 7476212, PMID 8789261, PMID 9169874, PMID 11544256, PMID 8196765, PMID 24374639, PMID 7608137, PMID 1332308, PMID 8972579, PMID 820316